Biosynthesis of siderophore group nonribosomal peptides in Escherichia coli O104:H4 (strain 2011C-3493)
Subsystem of Path2Models BMID000000142093, a genome-scale metabolic model of Escherichia coli O104:H4 (strain 2011C-3493). It holds 4 reactions and 5 genes.
The model assigns no subsystems; reactions are grouped by the KEGG pathway of their KEGG reaction, so a group may be only a fragment of its pathway. Arrows are two-way because the pipeline did not curate directions.

1. chorismate hydroxymutase (MNXR3070_i), EC 5.4.4.2, 5.4.99.6
   chorismate(2-) ⇌ isochorismate(2-)  (intracellular)
   Genes: O3K_08160 or O3K_18625 or O3K_09730

2. isochorismate pyruvate-lyase (salicylate-forming) (MNXR9228_i), EC 4.2.99.21
   pyruvate + salicylate ⇌ isochorismate(2-)  (intracellular)
   Genes: O3K_09730

3. Isochorismate pyruvate-hydrolase (MNXR3071_i), EC 3.3.2.1
   H2O + isochorismate(2-) ⇌ 2,3-dihydroxy-2,3-dihydrobenzoate + pyruvate  (intracellular)
   Genes: O3K_18615

4. 2,3-dihydro-2,3-dihydroxybenzoate:NAD+ oxidoreductase (MNXR1542_i), EC 1.3.1.28
   H(+) + NADH(2-) + 2,3-dihydroxybenzoate ⇌ 2,3-dihydroxy-2,3-dihydrobenzoate + NAD(+)  (intracellular)
   Genes: O3K_18610